One subsystem of Path2Models BMID000000142571, a genome-scale metabolic model of Chlamydia trachomatis F/SotonF3: 1 reaction and 1 gene.
The model assigns no subsystems; reactions are grouped by the KEGG pathway of their KEGG reaction, so a group may be only a fragment of its pathway. Arrows are two-way because the pipeline did not curate directions.

- 2-oxoglutarate + L-phenylalanine <=> keto-phenylpyruvate + L-glutamate in the intracellular. L-Phenylalanine:2-oxoglutarate aminotransferase (EC 2.6.1.1, 2.6.1.24, 2.6.1.42, 2.6.1.5, 2.6.1.57, 2.6.1.58, 2.6.1.60, 2.6.1.7, 2.6.1.9), encoded by MetaCyc_GJU4_672_MONOMER. KEGG R00694.

Subsystem: Phenylalanine metabolism